Path2Models BMID000000141008: Phenylalanine metabolism
Organism: Yersinia enterocolitica serotype O:8 / biotype 1B (strain 8081)
12 reactions and 12 genes.
The model assigns no subsystems; reactions are grouped by the KEGG pathway of their KEGG reaction, so a group may be only a fragment of its pathway. Arrows are two-way because the pipeline did not curate directions.

- H2O + D-phenylalanine zwitterion + an oxidized electron acceptor <=> NH4(+) + keto-phenylpyruvate + AH2 in the intracellular. D-phenylalanine:acceptor oxidoreductase (deaminating) (EC 1.4.99.1), encoded by YE2281.
- NH4(+) + (2E)-3-phenylprop-2-enoate <=> L-phenylalanine in the intracellular. L-phenylalanine ammonia-lyase (trans-cinnamate-forming) (EC 4.3.1.24, 4.3.1.25, 4.3.1.5), encoded by YE3021.
- 2-oxoglutarate + L-phenylalanine <=> keto-phenylpyruvate + L-glutamate in the intracellular. L-Phenylalanine:2-oxoglutarate aminotransferase (EC 2.6.1.1, 2.6.1.24, 2.6.1.42, 2.6.1.5, 2.6.1.57, 2.6.1.58, 2.6.1.60, 2.6.1.7, 2.6.1.9), encoded by YE3847 or YE0799 or YE2767 or YE1561.
- H2O + NAD(+) + L-phenylalanine <=> H(+) + NADH(2-) + NH4(+) + keto-phenylpyruvate in the intracellular. L-phenylalanine:NAD+ oxidoreductase (deaminating) (EC 1.4.1.20, 1.4.1.9), encoded by YE0799 or YE1561 or YE2767 or YE3847.
- H(+) + NADH(2-) + dioxygen + (2E)-3-phenylprop-2-enoate <=> (2E)-3-(cis-5,6-dihydroxycyclohexa-1,3-dien-1-yl)prop-2-enoate + NAD(+) in the intracellular. trans-cinnamate,NADH:oxygen oxidoreductase (2,3-hydroxylating) (EC 1.14.12.19), encoded by YE3418.
- H(+) + NADH(2-) + 3-phenylpropionate + dioxygen <=> 3-(cis-5,6-dihydroxycyclohexa-1,3-dienyl)propanoate + NAD(+) in the intracellular. 3-phenylpropanoate,NADH:oxygen oxidoreductase (2,3-hydroxylating) (EC 1.14.12.19), encoded by YE3418.
- H(+) + NADH(2-) + acetyl-CoA(4-) <=> CoA + acetaldehyde + NAD(+) in the intracellular. acetaldehyde:NAD+ oxidoreductase (CoA-acetylating) (EC 1.2.1.10), encoded by YE2238.
- H(+) + NADH(2-) + 3-oxoadipyl-CoA(5-) <=> 3-hydroxyadipyl-CoA + NAD(+) in the intracellular. (S)-3-hydroxyacyl-CoA:NAD+ oxidoreductase (EC 1.1.1.157, 1.1.1.35), encoded by YE0268 or YE1277.
- H2O + 2,3-didehydroadipoyl-CoA <=> 3-hydroxyadipyl-CoA in the intracellular. (3S)-3-hydroxyacyl-CoA hydro-lyase (EC 4.2.1.17), encoded by YE0268 or YE1277.
- H2O + dioxygen + L-phenylalanine <=> NH4(+) + keto-phenylpyruvate + hydrogen peroxide in the intracellular. L-Phenylalanine:oxygen oxidoreductase (deaminating) (EC 1.4.3.2), encoded by YE0799 or YE1561 or YE2767 or YE3847.
- pyruvate + L-phenylalanine <=> keto-phenylpyruvate + L-alanine zwitterion in the intracellular. L-phenylalanine:pyruvate aminotransferase (EC 2.6.1.58), encoded by YE0799 or YE1561 or YE2767 or YE3847.
- CoA + 3-oxoadipyl-CoA(5-) <=> acetyl-CoA(4-) + succinyl-CoA(5-) in the intracellular. Succinyl-CoA:acetyl-CoA C-acyltransferase (EC 2.3.1.-, 2.3.1.16, 2.3.1.174), encoded by YE0267 or YE1276.